Gut microbiome atlas model msp_0198: Alanine, aspartate and glutamate metabolism
Organism: Coprobacter secundus == Gabonia massiliensis (metagenomic species pangenome msp_0198)
19 reactions.
The model file names no subsystems; reactions are grouped by the subsystem or pathway that their identifiers have in BiGG, VMH, KEGG or MetaCyc, so a group may be only a fragment of its pathway.

reaction | equation | compartment | EC | gene rule | PMID
2-Oxoglutaramate amidohydrolase | H2O + 2-Oxoglutaramate => NH3 + 2-Oxoglutarate | cytosol | 3.5.1.3 | - | -
L-Glutamate:NADP+ oxidoreductase (transaminating) | NADPH + 2-Oxoglutarate + L-Glutamine + H+ => NADP + 2 L-Glutamate | cytosol | 1.4.1.13 | - | -
L-Glutamate:ammonia ligase (ADP-forming) | ATP + NH3 + L-Glutamate => ADP + Phosphate + L-Glutamine + H+ | cytosol | 6.3.1.2 | - | -
L-Glutamine amidohydrolase | H2O + L-Glutamine => NH3 + L-Glutamate | cytosol | 3.5.1.2, 3.5.1.38, 6.3.5.5 | - | -
L-Alanine:2-oxoglutarate aminotransferase | 2-Oxoglutarate + L-Alanine <=> Pyruvate + L-Glutamate | cytosol | 2.6.1.2 | - | -
L-Alanine:NAD+ oxidoreductase (deaminating) | NADH + NH3 + Pyruvate + H+ => H2O + NAD + L-Alanine | cytosol | 1.4.1.1 | - | -
L-Glutamate 1-carboxy-lyase | L-Glutamate + H+ => CO2 + GABA | cytosol | 4.1.1.15, 4.1.1.19 | - | -
L-Aspartate:2-oxoglutarate aminotransferase | 2-Oxoglutarate + L-Aspartate <=> L-Glutamate + Oxaloacetate | cytosol | 2.6.1.1 | - | -
L-aspartate:L-glutamine amido-ligase (AMP-forming) | H2O + ATP + L-Aspartate + L-Glutamine => PPi + AMP + L-Glutamate + L-Asparagine | cytosol | 6.3.5.4 | - | -
L-Asparagine amidohydrolase | H2O + L-Asparagine => NH3 + L-Aspartate | cytosol | 3.5.1.1, 3.5.1.38 | - | -
L-Aspartic acid:oxygen oxidoreductase (deaminating) | H2O + O2 + L-Aspartate => NH3 + H2O2 + Oxaloacetate | cytosol | 1.4.3.2, 1.4.3.16 | - | -
L-Aspartate 4-carboxy-lyase | L-Aspartate + H+ => CO2 + L-Alanine | cytosol | 4.1.1.12 | - | -
L-Aspartate:ammonia ligase (AMP-forming) | ATP + NH3 + L-Aspartate => PPi + AMP + L-Asparagine | cytosol | 6.3.1.1 | - | -
L-Aspartate ammonia-lyase | L-Aspartate => NH3 + Fumarate | cytosol | 3.5.1.38, 4.3.1.1 | - | -
L-Citrulline:L-aspartate ligase (AMP-forming) | ATP + L-Aspartate + Citrulline <=> PPi + AMP + L-Argininosuccinate | cytosol | 6.3.4.5 | - | -
N-(L-Argininosuccinate) arginie-lyase | L-Argininosuccinate => L-Arginine + Fumarate | cytosol | 4.3.2.1 | - | -
L-Glutamine:D-fructose-6-phosphate aminotransferase (hexose | L-Glutamine + D-fructose-6-phosphate => L-Glutamate + D-Glucosamine phosphate | cytosol | 2.6.1.16 | - | -
L-Glutamate:NADP+ oxidoreductase (deaminating) | NADPH + NH3 + 2-Oxoglutarate + H+ => H2O + NADP + L-Glutamate | cytosol | 1.4.1.3, 1.4.1.4 | - | -
2-Oxosuccinamate amidohydrolase | H2O + 2-Oxosuccinamate => NH3 + Oxaloacetate | cytosol | 3.5.1.3 | - | -